813.94 (emmamglass/Bacterial_Pathogens_GENRE_Database): Valine, leucine and isoleucine degradation
Organism: Chlamydia trachomatis
8 reactions and 3 genes.
The model file names no subsystems; reactions are grouped by the subsystem or pathway that their identifiers have in BiGG, VMH, KEGG or MetaCyc, so a group may be only a fragment of its pathway.
Identifiers like ctrd:SOTOND1_00828 are KEGG genes, often of other species, which seem to stand in for this genome's matching genes.

1. L-Valine:NAD+ oxidoreductase(deaminating), EC 1.4.1.-, 1.4.1.23, 1.4.1.9
   L-Valine + H2O + NAD <=> 3-Methyl-2-oxobutanoate + NADH + NH3 + H+  (cytosol)
   Genes: ctrd:SOTOND1_00828

2. 3-methyl-2-oxobutanoate dehydrogenase, EC 1.2.4.4
   TPP + H+ + 3-Methyl-2-oxobutanoate <=> CO2 + 2-Methyl-1-hydroxypropyl-TPP  (cytosol)
   Genes: sta:STHERM_c19760 or ctr:CT_340

3. 3-methyl-2-oxobutanoate dehydrogenase, 2-Methyl-1-hydroxypropyl-ThPP transforming, EC 1.2.4.4
   2-Methyl-1-hydroxypropyl-TPP + Lipoamide <=> TPP + S-(2-Methylpropionyl)-dihydrolipoamide  (cytosol)
   Genes: sta:STHERM_c19760 or ctr:CT_340

4. 3-methyl-2-oxobutanoate dehydrogenase, 4-Methyl-2-oxopentanoate transforming, EC 1.2.4.4
   TPP + H+ + 4MOP <=> 3-Methyl-1-hydroxybutyl-TPP + CO2  (cytosol)
   Genes: sta:STHERM_c19760 or ctr:CT_340

5. rxn07433, EC 1.2.4.4
   Lipoamide + 3-Methyl-1-hydroxybutyl-TPP <=> S-(3-Methylbutanoyl)-dihydrolipoamide-E + TPP + H+  (cytosol)
   Genes: sta:STHERM_c19760 or ctr:CT_340

6. rxn07435, EC 1.2.4.4
   2-Methyl-1-hydroxybutyl-TPP + Lipoamide <=> S-(2-Methylbutanoyl)-dihydrolipoamide-E + TPP + H+  (cytosol)
   Genes: sta:STHERM_c19760 or ctr:CT_340

7. 3-methyl-2-oxobutanoate dehydrogenase, 3-Methyl-2-oxopentanoate transforming, EC 1.2.4.4
   TPP + H+ + 3MOP <=> CO2 + 2-Methyl-1-hydroxybutyl-TPP  (cytosol)
   Genes: sta:STHERM_c19760 or ctr:CT_340

8. L-leucine:NAD+ oxidoreductase(deaminating), EC 1.4.1.9
   L-Leucine + H2O + NAD <=> 4MOP + NADH + NH3 + H+  (cytosol)
   Genes: ctrd:SOTOND1_00828

Genes: ctrd:SOTOND1_00828, sta:STHERM_c19760, ctr:CT_340